One subsystem of MEint1719 (celawson87/reverseEcology), a genome-scale metabolic model of an organism or community that the file does not name: 7 reactions and 10 genes.
The model file names no subsystems; reactions are grouped by the subsystem or pathway that their identifiers have in BiGG, VMH, KEGG or MetaCyc, so a group may be only a fragment of its pathway.

1. L-Aspartic acid:oxygen oxidoreductase (deaminating), EC 1.4.3.16, 1.4.3.2
   H2O + O2 + L-Aspartate => NH3 + H2O2 + Oxaloacetate  (cytosol)
   Genes: MEint1719_CDS_268

2. L-Aspartate:2-oxoglutarate aminotransferase, EC 2.6.1.1
   2-Oxoglutarate + L-Aspartate <=> L-Glutamate + Oxaloacetate  (cytosol)
   Genes: MEint1719_CDS_1836 or MEint1719_CDS_957

3. L-Glutamate:ammonia ligase (ADP-forming), EC 6.3.1.2
   ATP + NH3 + L-Glutamate => ADP + Phosphate + L-Glutamine + H+  (cytosol)
   Genes: MEint1719_CDS_1168 or MEint1719_CDS_1169

4. L-Glutamine:D-fructose-6-phosphate aminotransferase (hexose, EC 2.6.1.16
   L-Glutamine + D-fructose-6-phosphate <=> L-Glutamate + D-Glucosamine phosphate  (cytosol)
   Genes: MEint1719_CDS_433

5. L-Glutamate:NADP+ oxidoreductase (transaminating), EC 1.4.1.13
   NADP + 2 L-Glutamate <=> NADPH + 2-Oxoglutarate + L-Glutamine + H+  (cytosol)
   Genes: MEint1719_CDS_829 and MEint1719_CDS_830

6. L-Citrulline:L-aspartate ligase (AMP-forming), EC 6.3.4.5
   ATP + L-Aspartate + Citrulline <=> PPi + AMP + L-Argininosuccinate  (cytosol)
   Genes: MEint1719_CDS_1359

7. L-Alanine:NAD+ oxidoreductase (deaminating), EC 1.4.1.1
   H2O + NAD + L-Alanine <=> NADH + NH3 + Pyruvate + H+  (cytosol)
   Genes: MEint1719_CDS_822

Genes: MEint1719_CDS_1168, MEint1719_CDS_1169, MEint1719_CDS_268, MEint1719_CDS_433, MEint1719_CDS_1836, MEint1719_CDS_957, MEint1719_CDS_1359, MEint1719_CDS_829, MEint1719_CDS_830, MEint1719_CDS_822

Subsystem: Alanine, aspartate and glutamate metabolism